One subsystem of P1_D9 (Mvgnu/glyclact), a genome-scale metabolic model of an organism or community that the file does not name: 164 reactions and 118 genes (part 2 of 2).
The model file names no subsystems; reactions are grouped by the subsystem or pathway that their identifiers have in BiGG, VMH, KEGG or MetaCyc, so a group may be only a fragment of its pathway.

85. L-histidine transport via ABC system, EC 3.6.3.21
   ATP [cytosol] + H2O [cytosol] + L-Histidine [extracellular space] => ADP [cytosol] + H+ [cytosol] + L-Histidine [cytosol] + Phosphate [cytosol]
   Genes: CLLMHNFB_02705
   Rhea 29891, 29892; MetaNetX MNXR100644

86. Hydroquinone transport inout via proton symport
   H+ [extracellular space] + Hydroquinone [extracellular space] <=> H+ [cytosol] + Hydroquinone [cytosol]
   MetaNetX MNXR100703

87. Indoleacetaldehyde transport  extracellular
   Indole 3 acetaldehyde [cytosol] <=> Indole 3 acetaldehyde [extracellular space]
   MetaNetX MNXR100791

88. L-isoleucine transport via ABC system
   ATP [cytosol] + H2O [cytosol] + L-Isoleucine [extracellular space] => ADP [cytosol] + H+ [cytosol] + L-Isoleucine [cytosol] + Phosphate [cytosol]
   Genes: CLLMHNFB_02705
   Rhea 29819, 29820; MetaNetX MNXR100821

89. L isoleucine reversible transport via proton symport
   H+ [extracellular space] + L-Isoleucine [extracellular space] => H+ [cytosol] + L-Isoleucine [cytosol]
   Genes: CLLMHNFB_00859 or CLLMHNFB_04117
   MetaNetX MNXR100822

90. Myo-Inositol transport (transport mechanism unknown - evidence from biolog data)
   Myo-Inositol [extracellular space] <=> Myo-Inositol [cytosol]

91. Inositol transport in via ABC transport
   ATP [cytosol] + H2O [cytosol] + Myo-Inositol [extracellular space] => ADP [cytosol] + H+ [cytosol] + Myo-Inositol [cytosol] + Phosphate [cytosol]
   Genes: CLLMHNFB_01050
   MetaNetX MNXR100846

92. Inositol transport in via proton symport
   H+ [extracellular space] + Myo-Inositol [extracellular space] => H+ [cytosol] + Myo-Inositol [cytosol]
   Genes: CLLMHNFB_01672 or CLLMHNFB_03357
   MetaNetX MNXR100841

93. Potassium transport via uniport (facilitated diffusion)
   Potassium [extracellular space] <=> Potassium [cytosol]
   Genes: CLLMHNFB_02885
   Rhea 29463, 29464; MetaNetX MNXR100950

94. Lactose transport via ABC system (import)
   ATP [cytosol] + H2O [cytosol] + Lactose [extracellular space] => ADP [cytosol] + H+ [cytosol] + Lactose [cytosol] + Phosphate [cytosol]
   Genes: CLLMHNFB_02827
   MetaNetX MNXR101024

95. L-leucine transport via ABC system
   ATP [cytosol] + H2O [cytosol] + L-Leucine [extracellular space] => ADP [cytosol] + H+ [cytosol] + L-Leucine [cytosol] + Phosphate [cytosol]
   Genes: CLLMHNFB_02705
   Rhea 29807, 29808; MetaNetX MNXR101054

96. L-leucine transport in via sodium symport
   L-Leucine [periplasm] + Sodium [periplasm] <=> L-Leucine [cytosol] + Sodium [cytosol]
   Genes: CLLMHNFB_01084
   Rhea 29263, 29264; MetaNetX MNXR101056

97. L leucine reversible transport via proton symport
   H+ [extracellular space] + L-Leucine [extracellular space] => H+ [cytosol] + L-Leucine [cytosol]
   Genes: CLLMHNFB_00859 or CLLMHNFB_04117
   MetaNetX MNXR101055

98. Tripeptide transport
   ATP [cytosol] + H2O [cytosol] + Lysine-glutamine-glycine tripeptide [extracellular space] => ADP [cytosol] + H+ [cytosol] + Lysine-glutamine-glycine tripeptide [cytosol] + Phosphate [cytosol]
   Genes: CLLMHNFB_03621

99. MALTHPabc
   ATP [cytosol] + H2O [cytosol] + Maltoheptaose [extracellular space] => ADP [cytosol] + H+ [cytosol] + Maltoheptaose [cytosol] + Phosphate [cytosol]
   Genes: CLLMHNFB_02826 and CLLMHNFB_02827
   MetaNetX MNXR101352

100. Maltohexaose transport via ABC system
   ATP [cytosol] + H2O [cytosol] + Maltohexaose [extracellular space] => ADP [cytosol] + H+ [cytosol] + Maltohexaose [cytosol] + Phosphate [cytosol]
   Genes: CLLMHNFB_02820 and CLLMHNFB_02826
   MetaNetX MNXR101353

101. Maltotriose transport via ABC system, EC 3.6.3
   ATP [cytosol] + H2O [cytosol] + Maltotriose [extracellular space] => ADP [cytosol] + H+ [cytosol] + Maltotriose [cytosol] + Phosphate [cytosol]
   Genes: CLLMHNFB_02820 and CLLMHNFB_02826
   MetaNetX MNXR101358

102. Maltose transport via ABC system, EC 3.6.3.19
   ATP [cytosol] + H2O [cytosol] + Maltose [extracellular space] => ADP [cytosol] + H+ [cytosol] + Maltose [cytosol] + Phosphate [cytosol]
   Genes: CLLMHNFB_02820 or CLLMHNFB_02826 or CLLMHNFB_02827 or (CLLMHNFB_02826 and CLLMHNFB_02827)
   Rhea 22132, 22133; MetaNetX MNXR101362

103. Maltose transport via PEP:Pyr PTS
   Maltose [extracellular space] + Phosphoenolpyruvate [cytosol] => Maltose 6'-phosphate [cytosol] + Pyruvate [cytosol]
   Genes: (CLLMHNFB_02263 and CLLMHNFB_03608) or (CLLMHNFB_03140 and CLLMHNFB_04055)
   MetaNetX MNXR101363

104. Namalate symporter
   L-Malate [extracellular space] + Sodium [extracellular space] => L-Malate [cytosol] + Sodium [cytosol]
   Genes: CLLMHNFB_04368
   MetaNetX MNXR101368

105. MAN1P transport inout via proton symport
   H+ [extracellular space] + D-Mannose 1-phosphate [extracellular space] <=> H+ [cytosol] + D-Mannose 1-phosphate [cytosol]
   MetaNetX MNXR101377

106. D-mannose transport via PEP:Pyr PTS
   D-Mannose [extracellular space] + Phosphoenolpyruvate [cytosol] => D-Mannose 6-phosphate [cytosol] + Pyruvate [cytosol]
   Genes: CLLMHNFB_02139 or CLLMHNFB_02263 or CLLMHNFB_04055 or (CLLMHNFB_01654 and CLLMHNFB_04055) or (CLLMHNFB_01958 and CLLMHNFB_01959 and CLLMHNFB_04105) or (CLLMHNFB_02136 and CLLMHNFB_02137 and CLLMHNFB_02138) or (CLLMHNFB_03140 and CLLMHNFB_04055 and CLLMHNFB_04120) or (CLLMHNFB_01651 and CLLMHNFB_01652 and CLLMHNFB_01653 and CLLMHNFB_02139)
   MetaNetX MNXR101401

107. D-methionine transport via ABC system
   ATP [cytosol] + H2O [cytosol] + D-Methionine [extracellular space] => ADP [cytosol] + H+ [cytosol] + D-Methionine [cytosol] + Phosphate [cytosol]
   Genes: CLLMHNFB_00817 or (CLLMHNFB_01210 and CLLMHNFB_02131) or (CLLMHNFB_01212 and CLLMHNFB_02131) or (CLLMHNFB_00815 and CLLMHNFB_00816 and CLLMHNFB_00817)
   Rhea 29767, 29768; MetaNetX MNXR101472

108. L-Methionine S-oxide transport via ABC system
   ATP [cytosol] + H2O [cytosol] + L-Methionine Sulfoxide [extracellular space] => ADP [cytosol] + H+ [cytosol] + L-Methionine Sulfoxide [cytosol] + Phosphate [cytosol]
   Genes: CLLMHNFB_00817

109. L-Methionine R-oxide transport via ABC system
   ATP [cytosol] + H2O [cytosol] + L-methionine-R-sulfoxide [extracellular space] => ADP [cytosol] + H+ [cytosol] + L-methionine-R-sulfoxide [cytosol] + Phosphate [cytosol]
   Genes: CLLMHNFB_00817

110. L methionine R oxide transport via ABC system
   ATP [cytosol] + H2O [cytosol] + L methionine R oxide [extracellular space] => ADP [cytosol] + H+ [cytosol] + L methionine R oxide [cytosol] + Phosphate [cytosol]
   Genes: CLLMHNFB_00815 and CLLMHNFB_00816 and CLLMHNFB_00817
   MetaNetX MNXR101487

111. L methionine S oxide transport via ABC system
   ATP [cytosol] + H2O [cytosol] + L Methionine S oxide [extracellular space] => ADP [cytosol] + H+ [cytosol] + L Methionine S oxide [cytosol] + Phosphate [cytosol]
   Genes: CLLMHNFB_00815 and CLLMHNFB_00816 and CLLMHNFB_00817
   MetaNetX MNXR101482

112. L-methionine transport via ABC system
   ATP [cytosol] + H2O [cytosol] + L-Methionine [extracellular space] => ADP [cytosol] + H+ [cytosol] + L-Methionine [cytosol] + Phosphate [cytosol]
   Genes: CLLMHNFB_01212 or CLLMHNFB_02131 or CLLMHNFB_02705 or (CLLMHNFB_00817 and CLLMHNFB_02131) or (CLLMHNFB_01212 and CLLMHNFB_02131) or (CLLMHNFB_00815 and CLLMHNFB_00816 and CLLMHNFB_00817) or (CLLMHNFB_00817 and CLLMHNFB_01212 and CLLMHNFB_02131)
   Rhea 29779, 29780; MetaNetX MNXR101489

113. Na+/fumarate symporter
   Fumarate [extracellular space] + Sodium [extracellular space] => Fumarate [cytosol] + Sodium [cytosol]
   Genes: CLLMHNFB_04368

114. Magnesium transport in/out via permease (no H+)
   Magnesium [cytosol] <=> Magnesium [extracellular space]
   Genes: CLLMHNFB_02111
   Rhea 29827, 29828; MetaNetX MNXR101507

115. D-Mannitol 1-phosphate transport (transport mechanism unknown - evidence from biolog data)
   D-Mannitol 1-phosphate [extracellular space] <=> D-Mannitol 1-phosphate [cytosol]

116. Mannitol transport via PEP:Pyr PTS
   D-Mannitol [extracellular space] + Phosphoenolpyruvate [cytosol] => D-Mannitol 1-phosphate [cytosol] + Pyruvate [cytosol]
   Genes: CLLMHNFB_02101 or CLLMHNFB_04055 or (CLLMHNFB_01957 and CLLMHNFB_02100 and CLLMHNFB_02263) or (CLLMHNFB_02101 and CLLMHNFB_03140 and CLLMHNFB_04055)
   MetaNetX MNXR101677

117. Manganese transport via ABC system, EC 3.6.3.35
   ATP [cytosol] + H2O [cytosol] + Manganese [extracellular space] => ADP [cytosol] + H+ [cytosol] + Manganese [cytosol] + Phosphate [cytosol]
   Genes: CLLMHNFB_00115 or CLLMHNFB_04420
   Rhea 17365, 17366; MetaNetX MNXR101680

118. T06232b, EC 3.6.3.29
   ATP [cytosol] + H2O [cytosol] + Molybdate [cytosol] => ADP [cytosol] + H+ [cytosol] + Molybdate [extracellular space] + Phosphate [cytosol]

119. NADH: quinone oxidoreductas, NQR-type
   4 H+ [cytosol] + Sodium [cytosol] + NADH [cytosol] + Ubiquinone-8 [cytosol] => 3 H+ [periplasm] + Sodium [periplasm] + NAD+ [cytosol] + Ubiquinol-8 [cytosol]
   Genes: CLLMHNFB_04602
   MetaNetX MNXR101878

120. Nickel transport via ABC system, EC 3.6.3.24
   ATP [cytosol] + H2O [cytosol] + Nickel [extracellular space] => ADP [cytosol] + H+ [cytosol] + Nickel [cytosol] + Phosphate [cytosol]
   Genes: CLLMHNFB_01211
   Rhea 15557, 15558; MetaNetX MNXR101959

121. Octadecanoate transport via proton symport
   H+ [periplasm] + Octadecanoate (n-C18:0) [periplasm] => H+ [cytosol] + Octadecanoate (n-C18:0) [cytosol]
   Genes: CLLMHNFB_02281
   MetaNetX MNXR102142

122. Octadecenoate transport via proton symport
   H+ [periplasm] + Octadecenoate (n-C18:1) [periplasm] => H+ [cytosol] + Octadecenoate (n-C18:1) [cytosol]
   Genes: CLLMHNFB_02281
   MetaNetX MNXR102143

123. Oxalate transport in via proton symport
   H+ [extracellular space] + Oxalate [extracellular space] => H+ [cytosol] + Oxalate [cytosol]
   MetaNetX MNXR102237

124. PIMEtr
   Pimelate [extracellular space] => Pimelate [cytosol]
   MetaNetX MNXR102846

125. Phosphate transport in/out via three Na+ symporter
   3 Sodium [extracellular space] + Phosphate [extracellular space] => 3 Sodium [cytosol] + Phosphate [cytosol]
   Genes: CLLMHNFB_01442
   MetaNetX MNXR102874

126. Propanoyl phosphate transport (transport mechanism unknown - evidence from biolog data)
   Propanoyl phosphate [extracellular space] <=> Propanoyl phosphate [cytosol]

127. L-proline transport via ABC system
   ATP [cytosol] + H2O [cytosol] + L-Proline [extracellular space] => ADP [cytosol] + H+ [cytosol] + Phosphate [cytosol] + L-Proline [cytosol]
   Genes: CLLMHNFB_02114 or CLLMHNFB_02705
   Rhea 29815, 29816; MetaNetX MNXR103210

128. Putrescine transport via ABC system, EC 3.6.3.31
   ATP [cytosol] + H2O [cytosol] + Putrescine [extracellular space] => ADP [cytosol] + H+ [cytosol] + Phosphate [cytosol] + Putrescine [cytosol]
   Genes: CLLMHNFB_00645 or CLLMHNFB_01050 or CLLMHNFB_01202 or (CLLMHNFB_00646 and CLLMHNFB_01202)
   Rhea 29995, 29996; MetaNetX MNXR103338

129. Agmatine/putrescine antiporter (periplasm)
   Agmatine [periplasm] + Putrescine [cytosol] <=> Agmatine [cytosol] + Putrescine [periplasm]
   Genes: CLLMHNFB_01263
   MetaNetX MNXR95553

130. Raffinose transport in via proton symport
   H+ [extracellular space] + Raffinose [extracellular space] => H+ [cytosol] + Raffinose [cytosol]
   MetaNetX MNXR103416

131. Nicotinamide riboside transport into periplasm
   N Ribosylnicotinamide [extracellular space] => N Ribosylnicotinamide [periplasm]
   Rhea 33163, 33164; MetaNetX MNXR104059

132. Nicotinamide riboside transport
   N Ribosylnicotinamide [periplasm] => N Ribosylnicotinamide [cytosol]
   Genes: CLLMHNFB_00102
   Rhea 33163, 33164; MetaNetX MNXR104059

133. Salicin transport via PEP:Pyr PTS
   Phosphoenolpyruvate [cytosol] + Salicin [extracellular space] => Pyruvate [cytosol] + Salicin 6-phosphate [cytosol]
   Genes: CLLMHNFB_02263 or CLLMHNFB_04055 or (CLLMHNFB_03140 and CLLMHNFB_04055)
   MetaNetX MNXR104266

134. Tripeptide transport
   ATP [cytosol] + H2O [cytosol] + Serine-glutamine-glycine tripeptide [extracellular space] => ADP [cytosol] + H+ [cytosol] + Phosphate [cytosol] + Serine-glutamine-glycine tripeptide [cytosol]
   Genes: CLLMHNFB_03621

135. SKMt2
   H+ [extracellular space] + Shikimate [extracellular space] => H+ [cytosol] + Shikimate [cytosol]
   Genes: CLLMHNFB_02081
   Rhea 28971, 28972; MetaNetX MNXR104393

136. Siderophore Mediated Iron Acquisition: Staphyloferrin A transport via ABC
   ATP [cytosol] + H2O [cytosol] + Iron bound extracellular staphyloferrin B [extracellular space] => ADP [cytosol] + Fe2+ [cytosol] + H+ [cytosol] + Phosphate [cytosol] + Staphyloferrin B [cytosol]

137. STFRNBt
   Staphyloferrin B [cytosol] => Staphyloferrin B [extracellular space]
   Genes: CLLMHNFB_00443

138. Sulfate transport in via proton symport
   H+ [extracellular space] + Sulfate [extracellular space] => H+ [cytosol] + Sulfate [cytosol]
   Genes: CLLMHNFB_02401
   Rhea 28574, 28575; MetaNetX MNXR104466

139. Spermidine transport via ABC system, EC 3.6.3.31
   ATP [cytosol] + H2O [cytosol] + Spermidine [extracellular space] => ADP [cytosol] + H+ [cytosol] + Phosphate [cytosol] + Spermidine [cytosol]
   Genes: CLLMHNFB_01050 or CLLMHNFB_01202 or (CLLMHNFB_00646 and CLLMHNFB_01202)
   Rhea 29999, 30000; MetaNetX MNXR104494

140. Sucrose transport via PEP:Pyr PTS
   Phosphoenolpyruvate [cytosol] + Sucrose [extracellular space] => Pyruvate [cytosol] + Sucrose 6-phosphate [cytosol]
   Genes: CLLMHNFB_02263 or CLLMHNFB_04055 or (CLLMHNFB_03140 and CLLMHNFB_04055) or (CLLMHNFB_03561 and CLLMHNFB_04055) or (CLLMHNFB_03140 and CLLMHNFB_03561 and CLLMHNFB_04055)
   MetaNetX MNXR104643

141. Sulfate transport via ABC system, EC 3.6.3.25
   ATP [cytosol] + H2O [cytosol] + Sulfate [extracellular space] => ADP [cytosol] + H+ [cytosol] + Phosphate [cytosol] + Sulfate [cytosol]
   Genes: CLLMHNFB_00847 or CLLMHNFB_01050 or (CLLMHNFB_01050 and CLLMHNFB_01051) or (CLLMHNFB_01051 and CLLMHNFB_01615)
   Rhea 10192, 10193; MetaNetX MNXR104655

142. Sulfur diffusion
   Sulfur [extracellular space] <=> Sulfur [cytosol]
   Genes: none (spontaneous)
   MetaNetX MNXR138845

143. D-tartrate transport (transport mechanism unknown - evidence from biolog data)
   D-tartrate [extracellular space] <=> D-tartrate [cytosol]

144. L-tartrate transport (transport mechanism unknown - evidence from biolog data)
   L-tartrate [extracellular space] <=> L-tartrate [cytosol]

145. Tartrate/succinate antiporter
   Succinate [cytosol] + L-tartrate [extracellular space] <=> Succinate [extracellular space] + L-tartrate [cytosol]
   Rhea 29259, 29260; MetaNetX MNXR104723

146. Na+/succinate symporter
   Sodium [extracellular space] + Succinate [extracellular space] => Sodium [cytosol] + Succinate [cytosol]
   Genes: CLLMHNFB_04368

147. Tricarballylate transport into periplasm
   Tricarballylate [extracellular space] => Tricarballylate [periplasm]
   MetaNetX MNXR104738

148. Tricarballylate transport in via proton symport
   H+ [periplasm] + Tricarballylate [periplasm] => H+ [cytosol] + Tricarballylate [cytosol]
   Genes: CLLMHNFB_00020
   MetaNetX MNXR104739

149. Thymidine transport in via proton symport
   H+ [extracellular space] + Thymidine [extracellular space] => H+ [cytosol] + Thymidine [cytosol]
   Genes: CLLMHNFB_00763
   Rhea 29955, 29956; MetaNetX MNXR104818

150. Trehalose  transport via ABC system
   ATP [cytosol] + H2O [cytosol] + Trehalose [extracellular space] => ADP [cytosol] + H+ [cytosol] + Phosphate [cytosol] + Trehalose [cytosol]
   Genes: CLLMHNFB_02826 and CLLMHNFB_02827
   MetaNetX MNXR104930

151. Trehalose transport via PEP:Pyr PTS, EC 2.7.1.69
   Phosphoenolpyruvate [cytosol] + Trehalose [extracellular space] => Pyruvate [cytosol] + Alpha,alpha'-Trehalose 6-phosphate [cytosol]
   Genes: CLLMHNFB_02253 or CLLMHNFB_02263 or CLLMHNFB_04055 or (CLLMHNFB_03140 and CLLMHNFB_04055)
   MetaNetX MNXR104931

152. Thiosulfate permease
   H+ [extracellular space] + Thiosulfate [extracellular space] => H+ [cytosol] + Thiosulfate [cytosol]
   Genes: CLLMHNFB_03425

153. Thiosulfate transport via ABC system, EC 3.6.3.25
   ATP [cytosol] + H2O [cytosol] + Thiosulfate [extracellular space] => ADP [cytosol] + H+ [cytosol] + Phosphate [cytosol] + Thiosulfate [cytosol]
   Genes: CLLMHNFB_00847 or (CLLMHNFB_01051 and CLLMHNFB_01615)
   Rhea 29871, 29872; MetaNetX MNXR104964

154. Tetradecanoate transport via proton symport
   H+ [periplasm] + Tetradecanoate (n-C14:0) [periplasm] => H+ [cytosol] + Tetradecanoate (n-C14:0) [cytosol]
   Genes: CLLMHNFB_02280
   MetaNetX MNXR104971

155. Trithionate transport
   Trithionate [extracellular space] => Trithionate [periplasm]
   MetaNetX MNXR104975

156. L-valine transport via ABC system
   ATP [cytosol] + H2O [cytosol] + L-Valine [extracellular space] => ADP [cytosol] + H+ [cytosol] + Phosphate [cytosol] + L-Valine [cytosol]
   Genes: CLLMHNFB_02705
   Rhea 29803, 29804; MetaNetX MNXR105187

157. L valine reversible transport via proton symport
   H+ [extracellular space] + L-Valine [extracellular space] => H+ [cytosol] + L-Valine [cytosol]
   Genes: CLLMHNFB_00859 or CLLMHNFB_04117
   MetaNetX MNXR105188

158. D-xylose transport via ABC system
   ATP [cytosol] + H2O [cytosol] + D-Xylose [extracellular space] => ADP [cytosol] + H+ [cytosol] + Phosphate [cytosol] + D-Xylose [cytosol]
   Genes: CLLMHNFB_02841 or (CLLMHNFB_03589 and CLLMHNFB_03886 and CLLMHNFB_03887)
   Rhea 29899, 29900; MetaNetX MNXR105268

159. D-xylose transport in via proton symport
   H+ [extracellular space] + D-Xylose [extracellular space] => H+ [cytosol] + D-Xylose [cytosol]
   Genes: CLLMHNFB_00992
   Rhea 28959, 28960; MetaNetX MNXR105271

160. Zinc transport via ABC system, EC 3.6.3.5
   ATP [cytosol] + H2O [cytosol] + Zinc [extracellular space] => ADP [cytosol] + H+ [cytosol] + Phosphate [cytosol] + Zinc [cytosol]
   Genes: CLLMHNFB_00115 or CLLMHNFB_00346 or (CLLMHNFB_00346 and CLLMHNFB_00587)
   Rhea 29795, 29796; MetaNetX MNXR105281

161. Acetoin transport via ABC system
   R Acetoin [extracellular space] + ATP [cytosol] + H2O [cytosol] => R Acetoin [cytosol] + ADP [cytosol] + H+ [cytosol] + Phosphate [cytosol]
   Genes: CLLMHNFB_00525
   MetaNetX MNXR95424

162. Acetoin efflux  via ABC system
   R Acetoin [cytosol] + ATP [cytosol] + H2O [cytosol] => R Acetoin [extracellular space] + ADP [cytosol] + H+ [cytosol] + Phosphate [cytosol]
   Genes: CLLMHNFB_00525
   MetaNetX MNXR95425

163. D-ribose transport via ABC system, EC 3.6.3.17
   ATP [cytosol] + H2O [cytosol] + D-Ribose [extracellular space] => ADP [cytosol] + H+ [cytosol] + Phosphate [cytosol] + D-Ribose [cytosol]
   Genes: CLLMHNFB_02827 or CLLMHNFB_03589 or (CLLMHNFB_01282 and CLLMHNFB_01283) or (CLLMHNFB_02826 and CLLMHNFB_02827) or (CLLMHNFB_03885 and CLLMHNFB_03886) or (CLLMHNFB_03589 and CLLMHNFB_03886 and CLLMHNFB_04648) or (CLLMHNFB_03589 and CLLMHNFB_03887 and CLLMHNFB_04647) or (CLLMHNFB_00991 and CLLMHNFB_03885 and CLLMHNFB_03886 and CLLMHNFB_04648)
   Rhea 29903, 29904; MetaNetX MNXR104034

164. D ribose transport out via ABC system
   ATP [cytosol] + H2O [cytosol] + D-Ribose [cytosol] => ADP [cytosol] + H+ [cytosol] + Phosphate [cytosol] + D-Ribose [extracellular space]
   Genes: CLLMHNFB_00991 and CLLMHNFB_03885 and CLLMHNFB_03886 and CLLMHNFB_04648
   Rhea 29903, 29904; MetaNetX MNXR104035

Subsystem: Transport